Pathway: Purine metabolism - Sphingomonas sp. NIC1
KEGG pathway snj00230
Organism: Sphingomonas sp. NIC1 (Prokaryotes > Bacteria > Alphaproteobacteria > Sphingomonas)
Projected from a reference pathway through KEGG orthologs, so not all of it need apply to this organism.
Class: Metabolism > Nucleotide metabolism

De novo purine biosynthesis, PRPP + glutamine => IMP (module M00048, complete in this genome):
Step 1: 5-Phospho-alpha-D-ribose 1-diphosphate + L-Glutamine => 5-Phosphoribosylamine. 5-Phosphoribosylamine + Diphosphate + L-Glutamate <=> L-Glutamine + 5-Phospho-alpha-D-ribose 1-diphosphate + H2O (R01072, EC 2.4.2.14). Catalysed by amidophosphoribosyltransferase: A7E77_15470.
Step 2: 5-Phosphoribosylamine => 5'-Phosphoribosylglycinamide. ATP + 5-Phosphoribosylamine + Glycine <=> ADP + Orthophosphate + 5'-Phosphoribosylglycinamide (R04144, EC 6.3.4.13). Catalysed by phosphoribosylamine---glycine ligase: A7E77_06745.
Step 3: 5'-Phosphoribosylglycinamide => 5'-Phosphoribosyl-N-formylglycinamide. 10-Formyltetrahydrofolate + 5'-Phosphoribosylglycinamide <=> Tetrahydrofolate + 5'-Phosphoribosyl-N-formylglycinamide (R04325, EC 2.1.2.2). Catalysed by phosphoribosylglycinamide formyltransferase 1: A7E77_14710.
Step 4: 5'-Phosphoribosyl-N-formylglycinamide => 2-(Formamido)-N1-(5'-phosphoribosyl)acetamidine. ATP + 5'-Phosphoribosyl-N-formylglycinamide + L-Glutamine + H2O <=> ADP + Orthophosphate + 2-(Formamido)-N1-(5'-phosphoribosyl)acetamidine + L-Glutamate (R04463, EC 6.3.5.3). Catalysed by phosphoribosylformylglycinamidine synthase subunit PurS: A7E77_02410; phosphoribosylformylglycinamidine synthase subunit PurQ / glutaminase: A7E77_02415; phosphoribosylformylglycinamidine synthase subunit PurL: A7E77_01695.
Step 5: 2-(Formamido)-N1-(5'-phosphoribosyl)acetamidine => Aminoimidazole ribotide. ATP + 2-(Formamido)-N1-(5'-phosphoribosyl)acetamidine <=> ADP + Orthophosphate + Aminoimidazole ribotide (R04208, EC 6.3.3.1). Catalysed by phosphoribosylformylglycinamidine cyclo-ligase: A7E77_14715.
Step 6: Aminoimidazole ribotide => 5-Carboxyamino-1-(5-phospho-D-ribosyl)imidazole. ATP + Aminoimidazole ribotide + HCO3- <=> ADP + Orthophosphate + 5-Carboxyamino-1-(5-phospho-D-ribosyl)imidazole (R07404, EC 6.3.4.18). Catalysed by 5-(carboxyamino)imidazole ribonucleotide synthase: A7E77_06695.
Step 7: 5-Carboxyamino-1-(5-phospho-D-ribosyl)imidazole <=> 1-(5-Phospho-D-ribosyl)-5-amino-4-imidazolecarboxylate (R07405, EC 5.4.99.18). Catalysed by 5-(carboxyamino)imidazole ribonucleotide mutase: A7E77_06690.
Step 8: 1-(5-Phospho-D-ribosyl)-5-amino-4-imidazolecarboxylate <=> 1-(5'-Phosphoribosyl)-5-amino-4-(N-succinocarboxamide)-imidazole. ATP + 1-(5-Phospho-D-ribosyl)-5-amino-4-imidazolecarboxylate + L-Aspartate <=> ADP + Orthophosphate + 1-(5'-Phosphoribosyl)-5-amino-4-(N-succinocarboxamide)-imidazole (R04591, EC 6.3.2.6). Catalysed by phosphoribosylaminoimidazole-succinocarboxamide synthase: A7E77_02405.
Step 9: 1-(5'-Phosphoribosyl)-5-amino-4-(N-succinocarboxamide)-imidazole <=> 1-(5'-Phosphoribosyl)-5-amino-4-imidazolecarboxamide. 1-(5'-Phosphoribosyl)-5-amino-4-(N-succinocarboxamide)-imidazole <=> Fumarate + 1-(5'-Phosphoribosyl)-5-amino-4-imidazolecarboxamide (R04559, EC 4.3.2.2). Catalysed by adenylosuccinate lyase: A7E77_05325.
Step 10: 1-(5'-Phosphoribosyl)-5-amino-4-imidazolecarboxamide => 1-(5'-Phosphoribosyl)-5-formamido-4-imidazolecarboxamide. 10-Formyltetrahydrofolate + 1-(5'-Phosphoribosyl)-5-amino-4-imidazolecarboxamide <=> Tetrahydrofolate + 1-(5'-Phosphoribosyl)-5-formamido-4-imidazolecarboxamide (R04560, EC 2.1.2.3). Catalysed by phosphoribosylaminoimidazolecarboxamide formyltransferase / IMP cyclohydrolase: A7E77_06475.
Step 11: 1-(5'-Phosphoribosyl)-5-formamido-4-imidazolecarboxamide <=> IMP. IMP + H2O <=> 1-(5'-Phosphoribosyl)-5-formamido-4-imidazolecarboxamide (R01127, EC 3.5.4.10). Catalysed by phosphoribosylaminoimidazolecarboxamide formyltransferase / IMP cyclohydrolase: A7E77_06475.

Guanine ribonucleotide biosynthesis, IMP => GDP,GTP (module M00050, complete in this genome):
Step 1: IMP => Xanthosine 5'-phosphate. IMP + NAD+ + H2O <=> Xanthosine 5'-phosphate + NADH + H+ (R01130, EC 1.1.1.205). Catalysed by IMP dehydrogenase: A7E77_15185.
Step 2: Xanthosine 5'-phosphate => GMP. ATP + Xanthosine 5'-phosphate + Ammonia <=> AMP + Diphosphate + GMP (R01230, EC 6.3.5.2). Catalysed by GMP synthase (glutamine-hydrolysing): A7E77_02640. Alternatively: ATP + Xanthosine 5'-phosphate + L-Glutamine + H2O <=> AMP + Diphosphate + GMP + L-Glutamate (R01231, EC 6.3.5.2). Catalysed by GMP synthase (glutamine-hydrolysing): A7E77_02640.
Step 3: GMP <=> GDP. ATP + GMP <=> ADP + GDP (R00332, EC 2.7.4.8). Catalysed by guanylate kinase: A7E77_01985.
Step 4: GDP <=> GTP. ATP + GDP <=> ADP + GTP (R00330, EC 2.7.4.6). Catalysed by nucleoside-diphosphate kinase: A7E77_15140.

Adenine ribonucleotide biosynthesis, IMP => ADP,ATP (module M00049, complete in this genome):
Step 1: IMP => N6-(1,2-Dicarboxyethyl)-AMP. GTP + IMP + L-Aspartate <=> GDP + Orthophosphate + N6-(1,2-Dicarboxyethyl)-AMP (R01135, EC 6.3.4.4). Catalysed by adenylosuccinate synthase: A7E77_04815.
Step 2: N6-(1,2-Dicarboxyethyl)-AMP => AMP. N6-(1,2-Dicarboxyethyl)-AMP <=> Fumarate + AMP (R01083, EC 4.3.2.2). Catalysed by adenylosuccinate lyase: A7E77_05325.
Step 3: AMP <=> ADP. ATP + AMP <=> 2 ADP (R00127, EC 2.7.4.3). Catalysed by adenylate kinase: A7E77_02685.
Step 4: ADP <=> ATP. ATP + NDP <=> ADP + Nucleoside triphosphate (R00331, EC 2.7.4.6). Catalysed by nucleoside-diphosphate kinase: A7E77_15140.

Deoxyribonucleotide biosynthesis, ADP/GDP/CDP/UDP => dATP/dGTP/dCTP/dUTP (module M00053, complete in this genome):
Step 1: ADP => dADP. dADP + Thioredoxin disulfide + H2O <=> Thioredoxin + ADP (R02017, EC 1.17.4.1). Catalysed by ribonucleoside-diphosphate reductase alpha chain: A7E77_03040; ribonucleoside-diphosphate reductase beta chain: A7E77_03065.
Step 2: dADP <=> dATP. ATP + dADP <=> ADP + dATP (R01137, EC 2.7.4.6). Catalysed by nucleoside-diphosphate kinase: A7E77_15140.
Step 3: New starting compound: GDP => dGDP. dGDP + Thioredoxin disulfide + H2O <=> GDP + Thioredoxin (R02019, EC 1.17.4.1). Catalysed by ribonucleoside-diphosphate reductase alpha chain: A7E77_03040; ribonucleoside-diphosphate reductase beta chain: A7E77_03065.
Step 4: dGDP <=> dGTP. ATP + dGDP <=> ADP + dGTP (R01857, EC 2.7.4.6). Catalysed by nucleoside-diphosphate kinase: A7E77_15140.
Step 5: New starting compound: CDP => dCDP. dCDP + Thioredoxin disulfide + H2O <=> Thioredoxin + CDP (R02024, EC 1.17.4.1). Catalysed by ribonucleoside-diphosphate reductase alpha chain: A7E77_03040; ribonucleoside-diphosphate reductase beta chain: A7E77_03065.
Step 6: dCDP => dCTP. ATP + dCDP <=> ADP + dCTP (R02326, EC 2.7.4.6). Catalysed by nucleoside-diphosphate kinase: A7E77_15140.
Step 7: New starting compound: UDP => dUDP. dUDP + Thioredoxin disulfide + H2O <=> Thioredoxin + UDP (R02018, EC 1.17.4.1). Catalysed by ribonucleoside-diphosphate reductase alpha chain: A7E77_03040; ribonucleoside-diphosphate reductase beta chain: A7E77_03065.
Step 8: dUDP => dUTP. ATP + dUDP <=> ADP + dUTP (R02331, EC 2.7.4.6). Catalysed by nucleoside-diphosphate kinase: A7E77_15140.

Adenine ribonucleotide degradation, AMP => Urate (module M00958, partly present):
Step 1: AMP => IMP. Reaction R00181. No gene is listed for this step.
Step 2: IMP => Inosine. Reaction R01126. No gene is listed for this step.
Step 3: From the substrate of step 1: AMP => Adenosine. Reaction R00183. No gene is listed for this step.
Step 4: Adenosine => Inosine. Adenosine + H2O <=> Inosine + Ammonia (R01560, EC 3.5.4.4). Catalysed by purine-nucleoside/S-methyl-5'-thioadenosine phosphorylase / adenosine deaminase: A7E77_06565.
Step 5: Inosine <=> Hypoxanthine. Inosine + Orthophosphate <=> Hypoxanthine + alpha-D-Ribose 1-phosphate (R01863, EC 2.4.2.1). Catalysed by purine-nucleoside/S-methyl-5'-thioadenosine phosphorylase / adenosine deaminase: A7E77_06565.
Step 6: Hypoxanthine => Xanthine. Hypoxanthine + NAD+ + H2O <=> Xanthine + NADH + H+ (R01768, EC 1.17.1.4). Catalysed by xanthine dehydrogenase YagR molybdenum-binding subunit: A7E77_03875, A7E77_03880, A7E77_14450; xanthine dehydrogenase YagS FAD-binding subunit: A7E77_03870, A7E77_14455; xanthine dehydrogenase YagT iron-sulfur-binding subunit: A7E77_03865, A7E77_14460.
Step 7: Xanthine => Urate. Xanthine + NAD+ + H2O <=> Urate + NADH + H+ (R02103, EC 1.17.1.4). Catalysed by xanthine dehydrogenase YagR molybdenum-binding subunit: A7E77_03875, A7E77_03880, A7E77_14450; xanthine dehydrogenase YagS FAD-binding subunit: A7E77_03870, A7E77_14455; xanthine dehydrogenase YagT iron-sulfur-binding subunit: A7E77_03865, A7E77_14460.

Further reactions:
  Guanosine <=> Guanine. Guanosine + Orthophosphate <=> Guanine + alpha-D-Ribose 1-phosphate (R02147, EC 2.4.2.1). Catalysed by purine-nucleoside/S-methyl-5'-thioadenosine phosphorylase / adenosine deaminase: A7E77_06565.
  D-Ribose 5-phosphate => 5-Phospho-alpha-D-ribose 1-diphosphate. ATP + D-Ribose 5-phosphate <=> AMP + 5-Phospho-alpha-D-ribose 1-diphosphate (R01049, EC 2.7.6.1). Catalysed by ribose-phosphate pyrophosphokinase: A7E77_07325.
  1-(5'-Phosphoribosyl)-5-amino-4-imidazolecarboxamide <=> 5-Amino-4-imidazolecarboxyamide. 1-(5'-Phosphoribosyl)-5-amino-4-imidazolecarboxamide + Diphosphate <=> 5-Amino-4-imidazolecarboxyamide + 5-Phospho-alpha-D-ribose 1-diphosphate (R04378, EC 2.4.2.7). Catalysed by adenine phosphoribosyltransferase: A7E77_09470.
  AMP => Adenine. AMP + H2O <=> Adenine + D-Ribose 5-phosphate (R00182, EC 3.2.2.4). Catalysed by AMP nucleosidase: A7E77_14270.
  Adenine => Hypoxanthine. Adenine + H2O <=> Hypoxanthine + Ammonia (R01244, EC 3.5.4.2). Catalysed by adenine deaminase: A7E77_11530.
  dAMP <=> dADP. ATP + dAMP <=> ADP + dADP (R01547, EC 2.7.4.3). Catalysed by adenylate kinase: A7E77_02685.
  AMP <=> Adenine. AMP + Diphosphate <=> Adenine + 5-Phospho-alpha-D-ribose 1-diphosphate (R00190, EC 2.4.2.7). Catalysed by adenine phosphoribosyltransferase: A7E77_09470.
  Adenosine <=> Adenine. Adenosine + Orthophosphate <=> Adenine + alpha-D-Ribose 1-phosphate (R01561, EC 2.4.2.1). Catalysed by purine-nucleoside/S-methyl-5'-thioadenosine phosphorylase / adenosine deaminase: A7E77_06565.
  ATP => AMP. ATP + H2O <=> AMP + Diphosphate (R00087, EC 3.6.1.9). Catalysed by nucleoside triphosphate diphosphatase: A7E77_15065.
  3',5'-Cyclic AMP => AMP. 3',5'-Cyclic AMP + H2O <=> AMP (R00191, EC 3.1.4.53). Catalysed by 3',5'-cyclic-AMP phosphodiesterase: A7E77_01805.
  dGTP => dGMP. dGTP + H2O <=> dGMP + Diphosphate (R01855, EC 3.6.1.-). Catalysed by XTP/dITP diphosphohydrolase: A7E77_05365.
  dGMP <=> dGDP. ATP + dGMP <=> ADP + dGDP (R02090, EC 2.7.4.8). Catalysed by guanylate kinase: A7E77_01985.
  N6-Succino-2-amino-2'-deoxyadenylate => dZMP. N6-Succino-2-amino-2'-deoxyadenylate <=> dZMP + Fumarate (R12851, EC 4.3.2.2). Catalysed by adenylosuccinate lyase: A7E77_05325.
  dZMP => dZDP. dZMP + ATP <=> dZDP + ADP (R12852, EC 2.7.4.8). Catalysed by guanylate kinase: A7E77_01985.
  dZDP => dZTP. dZDP + ATP <=> dZTP + ADP (R12853, EC 2.7.4.6). Catalysed by nucleoside-diphosphate kinase: A7E77_15140.
  dGTP => Deoxyguanosine. dGTP + H2O <=> Deoxyguanosine + Triphosphate (R01856, EC 3.1.5.1). Catalysed by dGTPase: A7E77_03185.
  GTP => GMP. GTP + H2O <=> GMP + Diphosphate (R00426, EC 3.6.1.9). Catalysed by nucleoside triphosphate diphosphatase: A7E77_15065.
  GTP => Guanosine 3'-diphosphate 5'-triphosphate. ATP + GTP <=> AMP + Guanosine 3'-diphosphate 5'-triphosphate (R00429, EC 2.7.6.5). Catalysed by GTP diphosphokinase / guanosine-3',5'-bis(diphosphate) 3'-diphosphatase: A7E77_06660.
  Guanosine 3'-diphosphate 5'-triphosphate <=> Guanosine 3',5'-bis(diphosphate). Guanosine 3'-diphosphate 5'-triphosphate + H2O <=> Guanosine 3',5'-bis(diphosphate) + Orthophosphate (R03409, EC 3.6.1.11, 3.6.1.40). Catalysed by exopolyphosphatase / guanosine-5'-triphosphate,3'-diphosphate pyrophosphatase: A7E77_05965, A7E77_14740.
  Guanosine 3',5'-bis(diphosphate) <=> GDP. Guanosine 3',5'-bis(diphosphate) + H2O <=> GDP + Diphosphate (R00336, EC 3.1.7.2). Catalysed by GTP diphosphokinase / guanosine-3',5'-bis(diphosphate) 3'-diphosphatase: A7E77_06660.
  IDP <=> ITP. ATP + IDP <=> ADP + ITP (R00722, EC 2.7.4.6). Catalysed by nucleoside-diphosphate kinase: A7E77_15140.
  ITP => IMP. ITP + H2O <=> IMP + Diphosphate (R00720, EC 3.6.1.66). Catalysed by XTP/dITP diphosphohydrolase: A7E77_05365; nucleoside triphosphate diphosphatase: A7E77_15065.
  ADP-ribose => D-Ribose 5-phosphate. ADP-ribose + H2O <=> AMP + D-Ribose 5-phosphate (R01054, EC 3.6.1.13, 3.6.1.-). Catalysed by ADP-ribose diphosphatase: A7E77_10650.
  alpha-D-Ribose 1-phosphate <=> D-Ribose 5-phosphate (R01057, EC 5.4.2.2). Catalysed by phosphoglucomutase: A7E77_14615.
  XTP => Xanthosine 5'-phosphate. XTP + H2O <=> Xanthosine 5'-phosphate + Diphosphate (R02720, EC 3.6.1.66). Catalysed by XTP/dITP diphosphohydrolase: A7E77_05365.
  dIDP <=> dITP. ATP + dIDP <=> ADP + dITP (R03530, EC 2.7.4.6). Catalysed by nucleoside-diphosphate kinase: A7E77_15140.
  dITP => 2'-Deoxyinosine 5'-phosphate. dITP + H2O <=> 2'-Deoxyinosine 5'-phosphate + Diphosphate (R03531, EC 3.6.1.66). Catalysed by XTP/dITP diphosphohydrolase: A7E77_05365.
  Sulfate => Adenylyl sulfate. ATP + Sulfate <=> Diphosphate + Adenylyl sulfate (R00529, EC 2.7.7.4). Catalysed by bifunctional enzyme CysN/CysC: A7E77_15590; sulfate adenylyltransferase subunit 2: A7E77_15585.
  Adenylyl sulfate => 3'-Phosphoadenylyl sulfate. ATP + Adenylyl sulfate <=> ADP + 3'-Phosphoadenylyl sulfate (R00509, EC 2.7.1.25). Catalysed by bifunctional enzyme CysN/CysC: A7E77_15590.

Modules complete in this genome:
  De novo purine biosynthesis, PRPP + glutamine => IMP (M00048)
  Adenine ribonucleotide biosynthesis, IMP => ADP,ATP (M00049)
  Guanine ribonucleotide biosynthesis, IMP => GDP,GTP (M00050)
  Deoxyribonucleotide biosynthesis, ADP/GDP/CDP/UDP => dATP/dGTP/dCTP/dUTP (M00053)
  PRPP biosynthesis, ribose-5P => PRPP (M00005)
